Cardiolipin Biosynthesis CL(14:0/20:2(11Z,14Z)/22:6(4Z,7Z,10Z,13Z,16Z,19Z)/16:0) (SMP0631729)

Organism: Rattus norvegicus
Category: Metabolite Pathway / Metabolic
Propagated by homology from SMP0201845

Description
Cardiolipin (CL) is an important component of the inner mitochondrial membrane where it constitutes about 20% of the total lipid composition. It is essential for the optimal function of numerous enzymes that are involved in mitochondrial energy metabolism (Wikipedia). Cardiolipin biosynthesis occurs mainly in the mitochondria, but there also exists an alternative synthesis route for CDP-diacylglycerol that takes place in the endoplasmic reticulum. This second route may supplement this pathway. All membrane-localized enzymes are coloured dark green in the image. First, dihydroxyacetone phosphate (or glycerone phosphate) from glycolysis is used by the cytosolic enzyme glycerol-3-phosphate dehydrogenase [NAD(+)] to synthesize sn-glycerol 3-phosphate. Second, the mitochondrial outer membrane enzyme glycerol-3-phosphate acyltransferase esterifies an acyl-group to the sn-1 position of sn-glycerol 3-phosphate to form 1-acyl-sn-glycerol 3-phosphate (lysophosphatidic acid or LPA). Third, the enzyme 1-acyl-sn-glycerol-3-phosphate acyltransferase converts LPA into phosphatidic acid (PA or 1,2-diacyl-sn-glycerol 3-phosphate) by esterifying an acyl-group to the sn-2 position of the glycerol backbone. PA is then transferred to the inner mitochondrial membrane to continue cardiolipin synthesis. Fourth, magnesium-dependent phosphatidate cytidylyltransferase catalyzes the conversion of PA into CDP-diacylglycerol. Fifth, CDP-diacylglycerol--glycerol-3-phosphate 3-phosphatidyltransferase synthesizes phosphatidylglycerophosphate (PGP). Sixth, phosphatidylglycerophosphatase and protein-tyrosine phosphatase dephosphorylates PGP to form phosphatidylglycerol (PG). Last, cardiolipin synthase catalyzes the synthesis of cardiolipin by transferring a phosphatidyl group from a second CDP-diacylglycerol to PG. It requires a divalent metal cation cofactor.

References
PMID 15057822, PMID 22673903, PMID 15489334, PMID 15632090